Cholesterol metabolism in Cutibacterium acnes HL050PA3
Subsystem of AGORA2 Cutibacterium acnes HL050PA3, a genome-scale metabolic model of Cutibacterium acnes HL050PA3, version 2.01. It holds 4 reactions and 3 genes.

- Dimethylallyl diphosphate + Isopentenyl diphosphate => Geranyl diphosphate + Diphosphate in the cytosol. Dimethylallyltranstransferase (EC 2.5.1.1), encoded by unknown genes and HMPREF9600_RS04175.
- Geranyl diphosphate + Isopentenyl diphosphate => Farnesyl diphosphate + Diphosphate in the cytosol. Geranyltranstransferase (EC 2.5.1.10), encoded by HMPREF9600_RS08015 or unknown genes and HMPREF9600_RS04175).
- Farnesyl diphosphate + Isopentenyl diphosphate => 2-trans,6-trans,10-trans-geranylgeranyl diphosphate(3-) + Diphosphate in the cytosol. Farnesyltranstransferase (EC 2.5.1.29), encoded by HMPREF9600_RS08015 or HMPREF9600_RS04175.
- H+ + NADH + O2 + squalene => (S)-2,3-epoxysqualene + H2O + NAD+ in the cytosol. Squalene epoxidase (nad[c]), encoded by WP_002517672.1.